Lysine degradation in Streptomyces cattleya (strain ATCC 35852 / DSM 46488 / JCM 4925 / NBRC 14057 / NRRL 8057)
Subsystem of Path2Models BMID000000140354, a genome-scale metabolic model of Streptomyces cattleya (strain ATCC 35852 / DSM 46488 / JCM 4925 / NBRC 14057 / NRRL 8057). It holds 10 reactions and 47 genes.
The model assigns no subsystems; reactions are grouped by the KEGG pathway of their KEGG reaction, so a group may be only a fragment of its pathway. Arrows are two-way because the pipeline did not curate directions.

1. (S)-3-Hydroxybutanoyl-CoA:NAD+ oxidoreductase, EC 1.1.1.157, 1.1.1.211, 1.1.1.35
   H(+) + NADH(2-) + acetoacetyl-CoA(4-) <=> (S)-3-hydroxybutanoyl-CoA(4-) + NAD(+)  (intracellular)
   Genes: SCAT_5103 or SCAT_3064 or SCAT_4202 or SCAT_4861 or SCAT_5213 or SCAT_p0310 or SCAT_p1329

2. (S)-3-Hydroxybutanoyl-CoA hydro-lyase, EC 4.2.1.-, 4.2.1.116, 4.2.1.17, 4.2.1.55
   H2O + crotonoyl-CoA(4-) <=> (S)-3-hydroxybutanoyl-CoA(4-)  (intracellular)
   Genes: SCAT_0754 or SCAT_4918 or SCAT_5103 or SCAT_5450 or SCAT_5619 or SCAT_5626 or SCAT_p0756 or MetaCyc_GJCM_6350_MONOMER or MetaCyc_GJCM_755_MONOMER or MetaCyc_GJCM_911_MONOMER or MetaCyc_GJCM_1029_MONOMER or MetaCyc_GJCM_2367_MONOMER or MetaCyc_GJCM_2380_MONOMER or MetaCyc_GJCM_4034_MONOMER or MetaCyc_GJCM_4301_MONOMER or MetaCyc_GJCM_4957_MONOMER or MetaCyc_GJCM_4968_MONOMER or MetaCyc_GJCM_5499_MONOMER or MetaCyc_GJCM_5668_MONOMER or MetaCyc_GJCM_5675_MONOMER

3. Butanoyl-CoA:(acceptor) 2,3-oxidoreductase, EC 1.3.1.44, 1.3.8.1, 1.3.99.2
   H(+) + NADH(2-) + crotonoyl-CoA(4-) <=> butanoyl-CoA + NAD(+)  (intracellular)
   Genes: SCAT_p1214 or MetaCyc_GJCM_3287_MONOMER or MetaCyc_GJCM_4897_MONOMER or MetaCyc_GJCM_5796_MONOMER

4. butanoyl-CoA:NADP+ 2,3-oxidoreductase, EC 1.3.1.86
   H(+) + crotonoyl-CoA(4-) + NADPH <=> butanoyl-CoA + NADP(+)  (intracellular)

5. L-lysine,NADPH:oxygen oxidoreductase (6-hydroxylating), EC 1.14.13.59
   H2O + N(6)-hydroxy-L-lysine zwitterion + NADP(+) <=> dioxygen + NADPH + L-lysinium(1+)  (intracellular)
   Genes: SCAT_1143 or SCAT_p1224

6. L-lysine carboxy-lyase (cadaverine-forming), EC 4.1.1.18
   H(+) + L-lysinium(1+) <=> CO(2) + cadaverine  (intracellular)
   Genes: MetaCyc_GJCM_2097_MONOMER or MetaCyc_GJCM_4030_MONOMER

7. 2-Oxoadipate:lipoamde 2-oxidoreductase(decarboxylating and acceptor-succinylating), EC 1.2.4.2
   2 H(+) + 2-oxoadipate(2-) + Enzyme N6-(lipoyl)lysine <=> CO(2) + [Dihydrolipoyllysine-residue succinyltransferase] S-glutaryldihydrolipoyllysine  (intracellular)
   Genes: SCAT_4124

8. Glutaryl-CoA:dihydrolipoamide S-succinyltransferase, EC 2.3.1.61
   dihydrolipoylprotein + glutaryl-CoA(5-) <=> CoA + [Dihydrolipoyllysine-residue succinyltransferase] S-glutaryldihydrolipoyllysine  (intracellular)
   Genes: SCAT_1304 or SCAT_p1480

9. Glutaryl-CoA:(acceptor) 2,3-oxidoreductase (decarboxylating), EC 1.3.8.6, 1.3.99.7
   CO(2) + crotonoyl-CoA(4-) + a reduced electron-transfer flavoprotein <=> Electron-transferring flavoprotein + glutaryl-CoA(5-)  (intracellular)
   Genes: SCAT_0940 or SCAT_p0754

10. Acetyl-CoA:acetyl-CoA C-acetyltransferase, EC 2.3.1.16, 2.3.1.9
   CoA + acetoacetyl-CoA(4-) <=> 2 acetyl-CoA(4-)  (intracellular)
   Genes: SCAT_0751 or SCAT_1443 or SCAT_2098 or SCAT_3467 or SCAT_4217 or SCAT_5102 or SCAT_5622 or SCAT_p1291

Genes: SCAT_5103, SCAT_3064, SCAT_4202, SCAT_4861, SCAT_5213, SCAT_p0310, SCAT_p1329, SCAT_0754, SCAT_4918, SCAT_5450, SCAT_5619, SCAT_5626, SCAT_p0756, MetaCyc_GJCM_6350_MONOMER, MetaCyc_GJCM_755_MONOMER, MetaCyc_GJCM_911_MONOMER, MetaCyc_GJCM_1029_MONOMER, MetaCyc_GJCM_2367_MONOMER, MetaCyc_GJCM_2380_MONOMER, MetaCyc_GJCM_4034_MONOMER, MetaCyc_GJCM_4301_MONOMER, MetaCyc_GJCM_4957_MONOMER, MetaCyc_GJCM_4968_MONOMER, MetaCyc_GJCM_5499_MONOMER, MetaCyc_GJCM_5668_MONOMER, MetaCyc_GJCM_5675_MONOMER, SCAT_0751, SCAT_1443, SCAT_2098, SCAT_3467, SCAT_4217, SCAT_5102, SCAT_5622, SCAT_p1291, SCAT_4124, SCAT_0940, SCAT_p0754, SCAT_1143, SCAT_p1224, SCAT_1304, SCAT_p1480, SCAT_p1214, MetaCyc_GJCM_3287_MONOMER, MetaCyc_GJCM_4897_MONOMER, MetaCyc_GJCM_5796_MONOMER, MetaCyc_GJCM_2097_MONOMER, MetaCyc_GJCM_4030_MONOMER